Nitrogen metabolism in Escherichia coli (genome 562.58149)
Subsystem of BiGGr 562_58149, a genome-scale metabolic model of Escherichia coli (genome 562.58149). It holds 14 reactions and 12 genes.
The model file names no subsystems; reactions are grouped by the subsystem or pathway that their identifiers have in BiGG, VMH, KEGG or MetaCyc, so a group may be only a fragment of its pathway.

1. HCO3 equilibration reaction (H2CO3D)
   carbon dioxide + water ⇌ hydron + hydrogencarbonate  (cytosol)
   Genes: HGMBMBNG_03627 or HGMBMBNG_03453

2. Cyanate aminohydrolase (CYNTAH), EC 4.2.1.104
   cyanate + 3 hydron + hydrogencarbonate → 2 carbon dioxide + ammonium  (cytosol)
   Genes: HGMBMBNG_03452

3. Ureidoglycolate hydrolase (UGLYCH), EC 3.5.1.116, 3.5.3.19
   water + 2 hydron + (-)-ureidoglycolate → carbon dioxide + glyoxylate + 2 ammonium  (cytosol)
   Genes: HGMBMBNG_03289

4. Carbamate kinase (CBMKr), EC 2.7.2.2
   ATP(4-) + carbon dioxide + ammonium ⇌ ADP(3-) + carbamoyl phosphate(2-) + 2 hydron  (cytosol)
   Genes: HGMBMBNG_03274

5. NADH:flavorubredoxin oxidoreductase (NHFRBO), EC 1.7.1.14
   hydron + NADH(2-) + 2 nitric oxide → water + dinitrogen oxide + NAD(1-)  (cytosol)
   Genes: HGMBMBNG_01058 and HGMBMBNG_01059

6. Allantoate amidinohydrolase (ALLTAMH2)
   allantoate + water + 2 hydron → carbon dioxide + ammonium + (S)-2-ureidoglycine zwitterion  (cytosol)
   Genes: HGMBMBNG_03279

7. ureidoglycine aminohydrolase (UGCIAMH)
   water + (S)-2-ureidoglycine zwitterion → ammonium + (-)-ureidoglycolate  (cytosol)
   Genes: HGMBMBNG_03280

8. allantoinase (ALLTN), EC 3.5.2.5
   1-(5-hydroxy-2-oxo-2,3-dihydroimidazol-4-yl)urea + water → allantoate + hydron  (cytosol)
   Genes: HGMBMBNG_03283

9. nitric oxide dioxygenase (NODOy), EC 1.14.12.17
   NADPH(4-) + 2 nitric oxide + 2 dioxygen → hydron + NADP(3-) + 2 nitrate  (cytosol)
   Genes: HGMBMBNG_01194

10. nitric oxide dioxygenase (NODOx), EC 1.14.12.17
   NADH(2-) + 2 nitric oxide + 2 dioxygen → hydron + NAD(1-) + 2 nitrate  (cytosol)
   Genes: HGMBMBNG_01194

11. 4-(2-Aminoethyl)-1,2-benzenediol:oxygen oxidoreductase(deaminating)(flavin-containing) (42A12BOOXpp), EC 1.4.3.21, 1.4.3.4, 1.4.9.2
   dopaminium(1+) + water + dioxygen → 3,4-dihydroxyphenylacetaldehyde + hydrogen peroxide + ammonium  (periplasm)
   Genes: HGMBMBNG_02360

12. Tyramine:oxygen oxidoreductase(deaminating)(flavin-containing) (periplasm) (TYROXDApp), EC 1.4.3.21, 1.4.3.22, 1.4.3.4
   water + dioxygen + tyraminium → (4-hydroxyphenyl)acetaldehyde + hydrogen peroxide + ammonium  (periplasm)
   Genes: HGMBMBNG_02360

13. Phenethylamine oxidase (PEAMNOpp), EC 1.4.3.21, 1.4.3.22, 1.4.3.4
   water + dioxygen + 2-phenylethanaminium → hydrogen peroxide + ammonium + phenylacetaldehyde  (periplasm)
   Genes: HGMBMBNG_02360

14. oxamate transcarbamoylase (OXAMTC), EC 2.1.3.5
   oxalurate + hydrogenphosphate → carbamoyl phosphate(2-) + oxamate  (cytosol)

Genes: HGMBMBNG_03627, HGMBMBNG_03453, HGMBMBNG_03283, HGMBMBNG_03452, HGMBMBNG_03289, HGMBMBNG_03274, HGMBMBNG_01194, HGMBMBNG_01058, HGMBMBNG_01059, HGMBMBNG_02360, HGMBMBNG_03279, HGMBMBNG_03280